Cardiolipin Biosynthesis CL(18:1(9Z)/22:6(4Z,7Z,10Z,13Z,16Z,19Z)/20:4(5Z,8Z,11Z,14Z)/18:0) (SMP0655453)

Organism: Rattus norvegicus
Category: Metabolite Pathway / Metabolic

Summary
Cardiolipin (CL) is an important component of the inner mitochondrial membrane where it constitutes about 20% of the total lipid composition. It is essential for the optimal function of numerous enzymes that are involved in mitochondrial energy metabolism (Wikipedia). Cardiolipin biosynthesis occurs mainly in the mitochondria, but there also exists an alternative synthesis route for CDP-diacylglycerol that takes place in the endoplasmic reticulum. This second route may supplement this pathway. All membrane-localized enzymes are coloured dark green in the image. First, dihydroxyacetone phosphate (or glycerone phosphate) from glycolysis is used by the cytosolic enzyme glycerol-3-phosphate dehydrogenase [NAD(+)] to synthesize sn-glycerol 3-phosphate. Second, the mitochondrial outer membrane enzyme glycerol-3-phosphate acyltransferase esterifies an acyl-group to the sn-1 position of sn-glycerol 3-phosphate to form 1-acyl-sn-glycerol 3-phosphate (lysophosphatidic acid or LPA). Third, the enzyme 1-acyl-sn-glycerol-3-phosphate acyltransferase converts LPA into phosphatidic acid (PA or 1,2-diacyl-sn-glycerol 3-phosphate) by esterifying an acyl-group to the sn-2 position of the glycerol backbone. PA is then transferred to the inner mitochondrial membrane to continue cardiolipin synthesis. Fourth, magnesium-dependent phosphatidate cytidylyltransferase catalyzes the conversion of PA into CDP-diacylglycerol. Fifth, CDP-diacylglycerol--glycerol-3-phosphate 3-phosphatidyltransferase synthesizes phosphatidylglycerophosphate (PGP). Sixth, phosphatidylglycerophosphatase and protein-tyrosine phosphatase dephosphorylates PGP to form phosphatidylglycerol (PG). Last, cardiolipin synthase catalyzes the synthesis of cardiolipin by transferring a phosphatidyl group from a second CDP-diacylglycerol to PG. It requires a divalent metal cation cofactor.

References
PMID 15057822, PMID 22673903, PMID 15489334, PMID 15632090